Pathway: Biosynthesis of secondary metabolites - Burkholderia cepacia GG4 (part 2 of 3)
KEGG pathway bct01110
Organism: Burkholderia cepacia GG4 (Prokaryotes > Bacteria > Betaproteobacteria > Burkholderia)
The steps and any description are KEGG's general ones. This genome's genes are matched to them by orthology.

Ornithine-ammonia cycle (module M00978, partly present)
(2) L-Glutamine <=> Carbamoyl phosphate. 2 ATP + L-Glutamine + HCO3- + H2O <=> 2 ADP + Orthophosphate + L-Glutamate + Carbamoyl phosphate (R00575, EC 6.3.5.5). Catalysed by carbamoyl-phosphate synthase large subunit: GEM_2162; carbamoyl-phosphate synthase small subunit: GEM_2164.
(3) Carbamoyl phosphate <=> L-Citrulline. Carbamoyl phosphate + L-Ornithine <=> Orthophosphate + L-Citrulline (R01398, EC 2.1.3.3). Catalysed by ornithine carbamoyltransferase: GEM_0876.
(4) L-Citrulline <=> N-(L-Arginino)succinate. ATP + L-Citrulline + L-Aspartate <=> AMP + Diphosphate + N-(L-Arginino)succinate (R01954, EC 6.3.4.5). Catalysed by argininosuccinate synthase: GEM_5060.
(5) N-(L-Arginino)succinate <=> L-Arginine. N-(L-Arginino)succinate <=> Fumarate + L-Arginine (R01086, EC 4.3.2.1). Catalysed by argininosuccinate lyase: GEM_1002.
(6) L-Arginine <=> CO2 + Ammonia. Reaction R13308. No gene is listed for this step.

C10-C20 isoprenoid biosynthesis, bacteria (module M00364, partly present)
(1) Dimethylallyl diphosphate + Isopentenyl diphosphate <=> Geranyl diphosphate. Dimethylallyl diphosphate + Isopentenyl diphosphate <=> Diphosphate + Geranyl diphosphate (R01658, EC 2.5.1.1). Catalysed by farnesyl diphosphate synthase: GEM_4872.
(2) Geranyl diphosphate + Isopentenyl diphosphate <=> trans,trans-Farnesyl diphosphate. Geranyl diphosphate + Isopentenyl diphosphate <=> Diphosphate + trans,trans-Farnesyl diphosphate (R02003, EC 2.5.1.10). Catalysed by farnesyl diphosphate synthase: GEM_4872.
(3) trans,trans-Farnesyl diphosphate + Isopentenyl diphosphate <=> Geranylgeranyl diphosphate. Reaction R02061. No gene is listed for this step.

Further reactions
trans,trans-Farnesyl diphosphate <=> Presqualene diphosphate. 2 trans,trans-Farnesyl diphosphate <=> Diphosphate + Presqualene diphosphate (R00702, EC 2.5.1.21). Catalysed by farnesyl-diphosphate farnesyltransferase: GEM_4358.
Presqualene diphosphate <=> Squalene. Presqualene diphosphate + NADPH + H+ <=> Diphosphate + Squalene + NADP+ (R02872, EC 2.5.1.21). Catalysed by farnesyl-diphosphate farnesyltransferase: GEM_4358.
3-Oxo-OPC8-CoA <=> OPC6-CoA. OPC6-CoA + Acetyl-CoA <=> CoA + 3-Oxo-OPC8-CoA (R07891, EC 2.3.1.16). Catalysed by acetyl-CoA acyltransferase: GEM_1523, GEM_4087, GEM_4093, GEM_4665, GEM_0722.
3-Oxo-OPC6-CoA <=> OPC4-CoA. OPC4-CoA + Acetyl-CoA <=> CoA + 3-Oxo-OPC6-CoA (R07895, EC 2.3.1.16). Catalysed by acetyl-CoA acyltransferase: GEM_1523, GEM_4087, GEM_4093, GEM_4665, GEM_0722.
3-Oxo-OPC4-CoA <=> (+)-7-Isojasmonic acid CoA. (+)-7-Isojasmonic acid CoA + Acetyl-CoA <=> CoA + 3-Oxo-OPC4-CoA (R07899, EC 2.3.1.16). Catalysed by acetyl-CoA acyltransferase: GEM_1523, GEM_4087, GEM_4093, GEM_4665, GEM_0722.
Geranylgeranyl diphosphate <=> Prephytoene diphosphate. 2 Geranylgeranyl diphosphate <=> Diphosphate + Prephytoene diphosphate (R02065, EC 2.5.1.32). Catalysed by 15-cis-phytoene synthase: GEM_1490.
Prephytoene diphosphate <=> 15-cis-Phytoene. Prephytoene diphosphate <=> Diphosphate + 15-cis-Phytoene (R04218, EC 2.5.1.32). Catalysed by 15-cis-phytoene synthase: GEM_1490.
Acetyl-CoA <=> Acetoacetyl-CoA. 2 Acetyl-CoA <=> CoA + Acetoacetyl-CoA (R00238, EC 2.3.1.16, 2.3.1.9). Catalysed by acetyl-CoA C-acetyltransferase: GEM_0669, GEM_1523, GEM_1636, GEM_4087, GEM_4093, GEM_4665; acetyl-CoA acyltransferase: GEM_1523, GEM_4087, GEM_4093, GEM_4665, GEM_0722.
trans-Anhydromevalonate 5-phosphate <=> Isopentenyl phosphate. trans-Anhydromevalonate 5-phosphate <=> Isopentenyl phosphate + CO2 (R12895, EC 4.1.1.126). Catalysed by flavin prenyltransferase: GEM_3018.
2-Phosphoglycolate <=> Glycolate. 2-Phosphoglycolate + H2O <=> Glycolate + Orthophosphate (R01334, EC 3.1.3.18). Catalysed by phosphoglycolate phosphatase: GEM_2406, GEM_2990, GEM_3600.
Glycolate + Oxygen <=> Glyoxylate + Hydrogen peroxide (R00475, EC 1.1.3.15). Catalysed by glycolate dehydrogenase FAD-linked subunit: GEM_2792, GEM_5594; glycolate dehydrogenase FAD-binding subunit: GEM_2793, GEM_5593; glycolate dehydrogenase iron-sulfur subunit: GEM_2794, GEM_5592.
Hydrogen peroxide <=> Oxygen. 2 Hydrogen peroxide <=> Oxygen + 2 H2O (R00009, EC 1.11.1.6). Catalysed by catalase: GEM_0002, GEM_4199.
Glyoxylate + L-Glutamate <=> 2-Oxoglutarate + Glycine. Glycine + 2-Oxoglutarate <=> Glyoxylate + L-Glutamate (R00372, EC 2.6.1.-). Catalysed by 2-aminoadipate transaminase: GEM_1057, GEM_5209.
Glycine <=> L-Serine. 5,10-Methylenetetrahydrofolate + Glycine + H2O <=> Tetrahydrofolate + L-Serine (R00945, EC 2.1.2.1). Catalysed by glycine hydroxymethyltransferase: GEM_2727, GEM_3359, GEM_5265.
Hydroxypyruvate <=> D-Glycerate. D-Glycerate + NAD+ <=> Hydroxypyruvate + NADH + H+ (R01388, EC 1.1.1.29, 1.1.1.81). Catalysed by glycerate dehydrogenase: GEM_1718; glyoxylate/hydroxypyruvate/2-ketogluconate reductase: GEM_1682, GEM_2415; glyoxylate/hydroxypyruvate reductase: GEM_0482.
Hydroxypyruvate <=> D-Glycerate. D-Glycerate + NADP+ <=> Hydroxypyruvate + NADPH + H+ (R01392, EC 1.1.1.79, 1.1.1.81). Catalysed by glyoxylate/hydroxypyruvate/2-ketogluconate reductase: GEM_1682, GEM_2415; glyoxylate/hydroxypyruvate reductase: GEM_0482.
Glycine <=> Ammonia. Glycine + Tetrahydrofolate + NAD+ <=> 5,10-Methylenetetrahydrofolate + Ammonia + CO2 + NADH + H+ (R01221, EC 1.4.1.27). Catalysed by glycine cleavage system P protein (glycine dehydrogenase): GEM_0135; dihydrolipoyl dehydrogenase: GEM_1293, GEM_1923, GEM_2214; glycine cleavage system T protein (aminomethyltransferase): GEM_0137; glycine cleavage system H protein: GEM_0136.
Demethylmenaquinol <=> Menaquinol. Demethylmenaquinol + S-Adenosyl-L-methionine <=> Menaquinol + S-Adenosyl-L-homocysteine (R09736, EC 2.1.1.163). Catalysed by demethylmenaquinone methyltransferase / 2-methoxy-6-polyprenyl-1,4-benzoquinol methylase: GEM_0709.
3,4-Dihydroxy-L-phenylalanine <=> 4,5-seco-Dopa. 3,4-Dihydroxy-L-phenylalanine + Oxygen <=> 4,5-seco-Dopa (R08836, EC 1.13.11.-). Catalysed by 4,5-DOPA dioxygenase extradiol: GEM_3019.
D-Fructose 6-phosphate <=> D-Mannose 6-phosphate. D-Mannose 6-phosphate <=> D-Fructose 6-phosphate (R00772, EC 5.3.1.8). Catalysed by mannose-1-phosphate guanylyltransferase / mannose-6-phosphate isomerase: GEM_2651, GEM_4413, GEM_4930.
D-Mannose 6-phosphate <=> D-Mannose 1-phosphate (R01818, EC 5.4.2.8). Catalysed by phosphomannomutase / phosphoglucomutase: GEM_2630.
D-Mannose 1-phosphate <=> GDP-mannose. GTP + D-Mannose 1-phosphate <=> Diphosphate + GDP-mannose (R00885, EC 2.7.7.13). Catalysed by mannose-1-phosphate guanylyltransferase / mannose-6-phosphate isomerase: GEM_2651, GEM_4413, GEM_4930.
L-Galactose <=> L-Galactono-1,4-lactone. L-Galactose + NAD+ <=> L-Galactono-1,4-lactone + NADH + H+ (R07675, EC 1.1.1.122). Catalysed by D-threo-aldose 1-dehydrogenase: GEM_4640, GEM_5773.
Uroporphyrinogen III <=> Precorrin 2. 2 S-Adenosyl-L-methionine + Uroporphyrinogen III <=> 2 S-Adenosyl-L-homocysteine + Precorrin 2 (R03194, EC 2.1.1.107). Catalysed by uroporphyrin-III C-methyltransferase: GEM_0958, GEM_1760, GEM_3950; uroporphyrinogen III methyltransferase / synthase: GEM_1007.
Anthraniloyl-CoA <=> 2-Methylquinolin-4-ol. Anthraniloyl-CoA + 2 Malonyl-CoA <=> 2-Methylquinolin-4-ol + 3 CO2 + 3 CoA (R12049, EC 2.3.1.-). Catalysed by acyl carrier protein: GEM_0682, GEM_2395.
Indoleglycerol phosphate <=> Indole. Indoleglycerol phosphate <=> Indole + D-Glyceraldehyde 3-phosphate (R02340, EC 4.2.1.20). Catalysed by tryptophan synthase alpha chain: GEM_4801; tryptophan synthase beta chain: GEM_4803.
L-Methionine <=> S-Adenosyl-L-methionine. Orthophosphate + Diphosphate + S-Adenosyl-L-methionine <=> ATP + L-Methionine + H2O (R00177, EC 2.5.1.6). Catalysed by S-adenosylmethionine synthetase: GEM_0360.
L-4-Hydroxyphenylglycine + L-Arginine + L-Serine <=> Nocardicin G. 5 ATP + 3 L-4-Hydroxyphenylglycine + L-Arginine + L-Serine + H2O <=> 5 AMP + 5 Diphosphate + Nocardicin G + L-4-Hydroxyphenylglycyl-L-arginine (R10880). Catalysed by MbtH protein: GEM_1783.
Phosphoenolpyruvate <=> 3-Phosphonopyruvate (R00661, EC 5.4.2.9). Catalysed by phosphoenolpyruvate phosphomutase: GEM_4495.
3-Phosphonopyruvate <=> Phosphonoacetaldehyde. 3-Phosphonopyruvate <=> Phosphonoacetaldehyde + CO2 (R04053, EC 4.1.1.82). Catalysed by phosphonopyruvate decarboxylase: GEM_4496.
N6-Hydroxy-L-lysine <=> N6-Acetyl-N6-hydroxy-L-lysine. Acetyl-CoA + N6-Hydroxy-L-lysine <=> CoA + N6-Acetyl-N6-hydroxy-L-lysine (R03168, EC 2.3.1.102). Catalysed by acetyl CoA:N6-hydroxylysine acetyl transferase: GEM_1770, GEM_1774.
Prephenate <=> L-Arogenate. Oxaloacetate + L-Arogenate <=> L-Aspartate + Prephenate (R01731, EC 2.6.1.57). Catalysed by aromatic-amino-acid transaminase: GEM_1205, GEM_1265, GEM_4282.
L-Arogenate <=> L-Phenylalanine. L-Arogenate <=> L-Phenylalanine + H2O + CO2 (R00691, EC 4.2.1.51, 4.2.1.91). Catalysed by cyclohexadienyl dehydratase: GEM_0105; chorismate mutase / prephenate dehydratase: GEM_2477.
3-Dehydroshikimate <=> 3,4-Dihydroxybenzoate. 3-Dehydroshikimate <=> 3,4-Dihydroxybenzoate + H2O (R01627, EC 4.2.1.118). Catalysed by 3-dehydroshikimate dehydratase: GEM_5892.
L-Glutamate + L-Cysteine => gamma-L-Glutamyl-L-cysteine. ATP + L-Glutamate + L-Cysteine <=> ADP + Orthophosphate + gamma-L-Glutamyl-L-cysteine (R00894, EC 6.3.2.2). Catalysed by glutamate---cysteine ligase: GEM_0279, GEM_0575.
L-Histidine => Hercynine. L-Histidine + 3 S-Adenosyl-L-methionine + H+ <=> Hercynine + 3 S-Adenosyl-L-homocysteine (R01169, EC 2.1.1.44). Catalysed by L-histidine Nalpha-methyltransferase: GEM_0010.
trans,trans-Farnesyl diphosphate <=> di-trans,poly-cis-Undecaprenyl diphosphate. trans,trans-Farnesyl diphosphate + 8 Isopentenyl diphosphate <=> di-trans,poly-cis-Undecaprenyl diphosphate + 8 Diphosphate (R06447, EC 2.5.1.31). Catalysed by undecaprenyl diphosphate synthase: GEM_1425.
trans,trans-Farnesyl diphosphate <=> all-trans-Octaprenyl diphosphate. trans,trans-Farnesyl diphosphate + 5 Isopentenyl diphosphate <=> all-trans-Octaprenyl diphosphate + 5 Diphosphate (R09248, EC 2.5.1.90). Catalysed by octaprenyl-diphosphate synthase: GEM_2939.
S-Farnesyl protein <=> Protein C-terminal S-farnesyl-L-cysteine. S-Farnesyl protein + H2O <=> Protein C-terminal S-farnesyl-L-cysteine + Peptide (R09845, EC 3.4.24.84). Catalysed by STE24 endopeptidase: GEM_2443.
Acyl-carrier protein + Malonyl-CoA <=> Malonyl-[acyl-carrier protein]. Malonyl-CoA + Acyl-carrier protein <=> CoA + Malonyl-[acyl-carrier protein] (R01626, EC 2.3.1.39). Catalysed by [acyl-carrier-protein] S-malonyltransferase: GEM_2180, GEM_2397.
Acetyl-CoA <=> Malonyl-CoA. ATP + Acetyl-CoA + HCO3- <=> ADP + Orthophosphate + Malonyl-CoA (R00742, EC 6.4.1.2). Catalysed by acetyl-CoA carboxylase, biotin carboxylase subunit: GEM_2917; acetyl-CoA carboxylase carboxyl transferase subunit alpha: GEM_1353; acetyl-CoA carboxylase carboxyl transferase subunit beta: GEM_4800; acetyl-CoA carboxylase biotin carboxyl carrier protein: GEM_2916.
Acetaldehyde <=> Acetate. Acetaldehyde + NAD+ + H2O <=> Acetate + NADH + H+ (R00710, EC 1.2.1.3). Catalysed by aldehyde dehydrogenase (NAD+): GEM_1012, GEM_1658, GEM_3210, GEM_4717, GEM_5254.
Acetate <=> Acetyl-CoA. ATP + Acetate + CoA <=> AMP + Diphosphate + Acetyl-CoA (R00235, EC 6.2.1.1). Catalysed by acetyl-CoA synthetase: GEM_1224, GEM_2137, GEM_3469.
Propanoyl-CoA + Acetyl-CoA <=> 2-Methylacetoacetyl-CoA. Propanoyl-CoA + Acetyl-CoA <=> CoA + 2-Methylacetoacetyl-CoA (R00927, EC 2.3.1.16). Catalysed by acetyl-CoA acyltransferase: GEM_1523, GEM_4087, GEM_4093, GEM_4665, GEM_0722.
cis-beta-D-Glucosyl-2-hydroxycinnamate <=> cis-2-Hydroxycinnamate. cis-beta-D-Glucosyl-2-hydroxycinnamate + H2O <=> cis-2-Hydroxycinnamate + D-Glucose (R04998, EC 3.2.1.21). Catalysed by beta-glucosidase: GEM_4672.
Acetaldehyde <=> Acetate. Acetaldehyde + NADP+ + H2O <=> Acetate + NADPH + H+ (R00711, EC 1.2.1.-). Catalysed by aldehyde dehydrogenase: GEM_0125.
Malonyl-CoA <=> Dodecanoyl-[acyl-carrier protein]. Malonyl-CoA + Acetyl-CoA <=> Dodecanoyl-[acyl-carrier protein] (R11671). Catalysed by 3-oxoacyl-[acyl-carrier protein] reductase: GEM_0683, GEM_1011, GEM_1118, GEM_2012, GEM_2396, GEM_3660, GEM_4091, GEM_4103, GEM_4971, GEM_5772; [acyl-carrier-protein] S-malonyltransferase: GEM_2180, GEM_2397.
Pyruvate <=> Phosphoenolpyruvate. ATP + Pyruvate + H2O <=> AMP + Phosphoenolpyruvate + Orthophosphate (R00199, EC 2.7.9.2). Catalysed by pyruvate, water dikinase: GEM_1438.
Pyruvate <=> Phosphoenolpyruvate. ATP + Pyruvate <=> ADP + Phosphoenolpyruvate (R00200, EC 2.7.1.40). Catalysed by pyruvate kinase: GEM_0806.
Pyruvate <=> Acetyl-CoA. Pyruvate + CoA + NAD+ <=> Acetyl-CoA + CO2 + NADH + H+ (R00209, EC 1.2.1.104). Catalysed by pyruvate dehydrogenase E1 component: GEM_1291, GEM_5342; dihydrolipoyl dehydrogenase: GEM_1293, GEM_1923, GEM_2214; pyruvate dehydrogenase E2 component (dihydrolipoyllysine-residue acetyltransferase): GEM_1292, GEM_1587.
Oxaloacetate <=> Phosphoenolpyruvate. GTP + Oxaloacetate <=> GDP + Phosphoenolpyruvate + CO2 (R00431, EC 4.1.1.32). Catalysed by phosphoenolpyruvate carboxykinase (GTP): GEM_4146.
Oxaloacetate <=> Phosphoenolpyruvate. ITP + Oxaloacetate <=> IDP + Phosphoenolpyruvate + CO2 (R00726, EC 4.1.1.32). Catalysed by phosphoenolpyruvate carboxykinase (GTP): GEM_4146.
4-Coumarate <=> 4-Hydroxystyrene. 4-Coumarate <=> 4-Hydroxystyrene + CO2 (R02952, EC 4.1.1.102). Catalysed by flavin prenyltransferase: GEM_3018.
Feruloyl-CoA <=> 4-Hydroxy-3-methoxyphenyl-beta-hydroxypropanoyl-CoA. Feruloyl-CoA + H2O <=> 4-Hydroxy-3-methoxyphenyl-beta-hydroxypropanoyl-CoA (R05772, EC 4.1.2.61). Catalysed by feruloyl-CoA hydratase/lyase: GEM_5614.
4-Hydroxy-3-methoxyphenyl-beta-hydroxypropanoyl-CoA <=> 4-Hydroxy-3-methoxy-benzaldehyde. 4-Hydroxy-3-methoxyphenyl-beta-hydroxypropanoyl-CoA <=> 4-Hydroxy-3-methoxy-benzaldehyde + Acetyl-CoA (R05773, EC 4.1.2.61). Catalysed by feruloyl-CoA hydratase/lyase: GEM_5614.
Sinapyl alcohol <=> Syringyl lignin (R03919, EC 1.11.1.21). Catalysed by catalase-peroxidase: GEM_2800.
Dopamine <=> 3,4-Dihydroxyphenylacetaldehyde. Dopamine + H2O + Oxygen <=> 3,4-Dihydroxyphenylacetaldehyde + Ammonia + Hydrogen peroxide (R04300, EC 1.4.3.4). Catalysed by monoamine oxidase: GEM_5461, GEM_5472.
L-Tyrosine <=> 3-(4-Hydroxyphenyl)pyruvate. L-Tyrosine + 2-Oxoglutarate <=> 3-(4-Hydroxyphenyl)pyruvate + L-Glutamate (R00734, EC 2.6.1.57, 2.6.1.9). Catalysed by histidinol-phosphate aminotransferase: GEM_0634, GEM_3096; aromatic-amino-acid transaminase: GEM_1205, GEM_1265, GEM_4282.
Coniferyl alcohol <=> Guaiacyl lignin (R02596, EC 1.11.1.21). Catalysed by catalase-peroxidase: GEM_2800.
4-Coumaryl alcohol <=> p-Hydroxyphenyl lignin (R04007, EC 1.11.1.21). Catalysed by catalase-peroxidase: GEM_2800.
Dimethylallyl diphosphate <=> tRNA containing 6-isopentenyladenosine. Dimethylallyl diphosphate + tRNA adenine <=> Diphosphate + tRNA containing 6-isopentenyladenosine (R01122, EC 2.5.1.75). Catalysed by tRNA dimethylallyltransferase: GEM_2763.
Dimethylallyl diphosphate <=> 1-Hydroxy-2-methyl-2-butenyl 4-diphosphate. Dimethylallyl diphosphate + 2 Oxidized ferredoxin + H2O <=> 1-Hydroxy-2-methyl-2-butenyl 4-diphosphate + 2 Reduced ferredoxin + 2 H+ (R08210, EC 1.17.7.4). Catalysed by 4-hydroxy-3-methylbut-2-en-1-yl diphosphate reductase: GEM_0931, GEM_5668.
Menaquinone <=> Menaquinol. Menaquinone + H+ + NADH <=> Menaquinol + NAD+ (R02964, EC 1.6.5.2). Catalysed by NAD(P)H dehydrogenase (quinone): GEM_4558, GEM_4996; NAD(P)H dehydrogenase (quinone): GEM_0226; NAD(P)H dehydrogenase (quinone): GEM_5420.
Phylloquinol <=> Phylloquinone. Phylloquinone + NADH + H+ <=> Phylloquinol + NAD+ (R03816, EC 1.6.5.2). Catalysed by NAD(P)H dehydrogenase (quinone): GEM_4558, GEM_4996; NAD(P)H dehydrogenase (quinone): GEM_0226; NAD(P)H dehydrogenase (quinone): GEM_5420.
L-Valine <=> 3-Methyl-2-oxobutanoic acid. L-Valine + Pyruvate <=> 3-Methyl-2-oxobutanoic acid + L-Alanine (R01215, EC 2.6.1.66). Catalysed by alanine-synthesizing transaminase: GEM_1569.
2-Oxoglutarate <=> Succinyl-CoA. 2-Oxoglutarate + CoA + NAD+ <=> Succinyl-CoA + CO2 + NADH + H+ (R08549, EC 1.2.1.105). Catalysed by 2-oxoglutarate dehydrogenase E1 component: GEM_1925; dihydrolipoyl dehydrogenase: GEM_1293, GEM_1923, GEM_2214; 2-oxoglutarate dehydrogenase E2 component (dihydrolipoamide succinyltransferase): GEM_1924.
L-Glutamate <=> 2-Oxoglutarate. 2 L-Glutamate + NADP+ <=> L-Glutamine + 2-Oxoglutarate + NADPH + H+ (R00114, EC 1.4.1.13). Catalysed by glutamate synthase (NADPH) large chain: GEM_3119; glutamate synthase (NADPH) small chain: GEM_3118.
L-Glutamate <=> L-Glutamyl 5-phosphate. ATP + L-Glutamate <=> ADP + L-Glutamyl 5-phosphate (R00239, EC 2.7.2.11). Catalysed by glutamate 5-kinase: GEM_2935.
L-Glutamate <=> N-Acetyl-L-glutamate. Acetyl-CoA + L-Glutamate <=> CoA + N-Acetyl-L-glutamate (R00259, EC 2.3.1.1). Catalysed by amino-acid N-acetyltransferase: GEM_3497; glutamate N-acetyltransferase / amino-acid N-acetyltransferase: GEM_2949; amino-acid N-acetyltransferase: GEM_1272.
N-Acetyl-L-glutamate <=> N-Acetyl-L-glutamate 5-phosphate. ATP + N-Acetyl-L-glutamate <=> ADP + N-Acetyl-L-glutamate 5-phosphate (R02649, EC 2.7.2.8). Catalysed by acetylglutamate kinase: GEM_0345.
Uroporphyrinogen I <=> Coproporphyrinogen I. Uroporphyrinogen I <=> Coproporphyrinogen I + 4 CO2 (R04972, EC 4.1.1.37). Catalysed by uroporphyrinogen decarboxylase: GEM_0106.
Protoporphyrin <=> Magnesium protoporphyrin. ATP + Protoporphyrin + Magnesium cation + H2O <=> ADP + Orthophosphate + Magnesium protoporphyrin + 2 H+ (R03877, EC 6.6.1.1). Catalysed by magnesium chelatase subunit I: GEM_1756.
Heme <=> Heme O. Heme + H2O + trans,trans-Farnesyl diphosphate <=> Heme O + Diphosphate (R07411, EC 2.5.1.141). Catalysed by heme o synthase: GEM_0602.
Heme O <=> Heme A. Heme O + H2O + 2 Acceptor <=> Heme A + 2 Reduced acceptor (R07412, EC 1.17.99.9). Catalysed by heme a synthase: GEM_0601.
Heme <=> Biliverdin-IX-delta. Heme + 3 Reduced acceptor + 3 Oxygen <=> Biliverdin-IX-delta + CO + Fe2+ + 3 Acceptor + 3 H2O (R11816, EC 1.14.99.58). Catalysed by heme oxygenase (biliverdin-IX-beta and delta-forming): GEM_0189.
3-Phospho-D-glycerate <=> 3-Phospho-D-glyceroyl phosphate. ATP + 3-Phospho-D-glycerate <=> ADP + 3-Phospho-D-glyceroyl phosphate (R01512, EC 2.7.2.3). Catalysed by phosphoglycerate kinase: GEM_0805.
3-Phospho-D-glycerate <=> 3-Phosphonooxypyruvate. 3-Phospho-D-glycerate + NAD+ <=> 3-Phosphonooxypyruvate + NADH + H+ (R01513, EC 1.1.1.95). Catalysed by D-3-phosphoglycerate dehydrogenase / 2-oxoglutarate reductase: GEM_0302, GEM_3924.
L-Serine <=> Pyruvate. L-Serine <=> Pyruvate + Ammonia (R00220, EC 4.3.1.17, 4.3.1.19). Catalysed by L-serine dehydratase: GEM_0133, GEM_3301; threonine dehydratase: GEM_0705, GEM_1478, GEM_4188; L-serine/L-threonine ammonia-lyase: GEM_2198.
L-Serine <=> O-Phospho-L-serine. O-Phospho-L-serine + H2O <=> L-Serine + Orthophosphate (R00582, EC 3.1.3.3). Catalysed by phosphoserine phosphatase: GEM_1644.
O-Phospho-L-serine <=> 3-Phosphonooxypyruvate. O-Phospho-L-serine + 2-Oxoglutarate <=> 3-Phosphonooxypyruvate + L-Glutamate (R04173, EC 2.6.1.52). Catalysed by phosphoserine aminotransferase: GEM_2478.
L-Cystathionine <=> L-Homocysteine. L-Cystathionine + H2O <=> L-Homocysteine + Ammonia + Pyruvate (R01286, EC 4.4.1.13). Catalysed by cysteine-S-conjugate beta-lyase: GEM_1643, GEM_3592; cysteine-S-conjugate beta-lyase: GEM_4752, GEM_5803.
L-Homocysteine <=> L-Methionine. 5-Methyltetrahydrofolate + L-Homocysteine <=> Tetrahydrofolate + L-Methionine (R00946, EC 2.1.1.13). Catalysed by 5-methyltetrahydrofolate--homocysteine methyltransferase: GEM_0520, GEM_0521.
2-(2'-Methylthio)ethylmalic acid <=> 3-(2'-Methylthio)ethylmalic acid (R08620, EC 4.2.1.170). Catalysed by 3-isopropylmalate/(R)-2-methylmalate dehydratase large subunit: GEM_4810.
2-Oxo-5-methylthiopentanoic acid <=> Homomethionine. 2-Oxo-5-methylthiopentanoic acid + L-Amino acid <=> Homomethionine + 2-Oxo acid (R08622, EC 2.6.1.-). Catalysed by branched-chain amino acid aminotransferase: GEM_0802.
L-Homocysteine <=> L-Methionine. 5-Methyltetrahydropteroyltri-L-glutamate + L-Homocysteine <=> Tetrahydropteroyltri-L-glutamate + L-Methionine (R04405, EC 2.1.1.14). Catalysed by 5-methyltetrahydropteroyltriglutamate--homocysteine methyltransferase: GEM_3194.
D-Glycerate <=> 2-Phospho-D-glycerate. D-Glycerate + ATP <=> 2-Phospho-D-glycerate + ADP (R08572, EC 2.7.1.165). Catalysed by glycerate 2-kinase: GEM_1500.
2-Phospho-D-glycerate <=> Phosphoenolpyruvate. 2-Phospho-D-glycerate <=> Phosphoenolpyruvate + H2O (R00658, EC 4.2.1.11). Catalysed by enolase 1/2/3: GEM_1321.
2-Phospho-D-glycerate <=> 3-Phospho-D-glycerate (R01518, EC 5.4.2.11). Catalysed by 2,3-bisphosphoglycerate-dependent phosphoglycerate mutase: GEM_0582; 2,3-bisphosphoglycerate-dependent phosphoglycerate mutase: GEM_2838.
Ammonia <=> L-Glutamine. L-Glutamine + H2O <=> L-Glutamate + Ammonia (R00256, EC 3.5.1.2, 6.3.5.5). Catalysed by glutaminase: GEM_3501; carbamoyl-phosphate synthase large subunit: GEM_2162; carbamoyl-phosphate synthase small subunit: GEM_2164.
L-Proline <=> (S)-1-Pyrroline-5-carboxylate. L-Proline + NAD+ <=> (S)-1-Pyrroline-5-carboxylate + NADH + H+ (R01248, EC 1.5.1.2). Catalysed by pyrroline-5-carboxylate reductase: GEM_2797, GEM_4654, GEM_4695.
L-Proline <=> (S)-1-Pyrroline-5-carboxylate. L-Proline + NADP+ <=> (S)-1-Pyrroline-5-carboxylate + NADPH + H+ (R01251, EC 1.5.1.2). Catalysed by pyrroline-5-carboxylate reductase: GEM_2797, GEM_4654, GEM_4695.
L-Proline <=> (S)-1-Pyrroline-5-carboxylate. L-Proline + Quinone <=> (S)-1-Pyrroline-5-carboxylate + Hydroquinone (R01253, EC 1.5.5.2). Catalysed by RHH-type transcriptional regulator, proline utilization regulon repressor / proline dehydrogenase / delta 1-pyrroline-5-carboxylate dehydrogenase: GEM_0108, GEM_4704.
ATP + Glycerol <=> ADP + sn-Glycerol 3-phosphate (R00847, EC 2.7.1.30). Catalysed by glycerol kinase: GEM_0759.
Links 1-Acylglycerol and Glycerol. 1-Acylglycerol + H2O <=> Glycerol + Fatty acid (R01351, EC 3.1.1.23). Catalysed by acylglycerol lipase: GEM_2462.
Links D-Glyceraldehyde and D-Glycerate. D-Glyceraldehyde + NAD+ + H2O <=> D-Glycerate + NADH + H+ (R01752, EC 1.2.1.3). Catalysed by aldehyde dehydrogenase (NAD+): GEM_1012, GEM_1658, GEM_3210, GEM_4717, GEM_5254.
Links Triacylglycerol and 1,2-Diacyl-sn-glycerol. Triacylglycerol + H2O <=> 1,2-Diacyl-sn-glycerol + Fatty acid (R02250, EC 3.1.1.3). Catalysed by triacylglycerol lipase: GEM_4838.
CDP-diacylglycerol <=> Phosphatidylserine. CDP-diacylglycerol + L-Serine <=> CMP + Phosphatidylserine (R01800, EC 2.7.8.8). Catalysed by CDP-diacylglycerol---serine O-phosphatidyltransferase: GEM_1150.
Phosphatidylserine <=> Phosphatidylethanolamine. Phosphatidylserine <=> Phosphatidylethanolamine + CO2 (R02055, EC 4.1.1.65). Catalysed by phosphatidylserine decarboxylase: GEM_1149, GEM_4736.
Phosphatidate <=> CDP-diacylglycerol. CTP + Phosphatidate <=> Diphosphate + CDP-diacylglycerol (R01799, EC 2.7.7.41). Catalysed by phosphatidate cytidylyltransferase: GEM_1426, GEM_2057.
Phosphatidate <=> 1-Acyl-sn-glycerol 3-phosphate. Phosphatidate + CoA <=> 1-Acyl-sn-glycerol 3-phosphate + Acyl-CoA (R02241, EC 2.3.1.51). Catalysed by 1-acyl-sn-glycerol-3-phosphate acyltransferase: GEM_0742, GEM_2657.
Phosphatidylcholine <=> 1,2-Diacyl-sn-glycerol. Phosphatidylcholine + H2O <=> 1,2-Diacyl-sn-glycerol + Choline phosphate (R01312, EC 3.1.4.3). Catalysed by phospholipase C: GEM_0283, GEM_0485, GEM_2347, GEM_4286.
1,2-Diacyl-sn-glycerol <=> Phosphatidate. ATP + 1,2-Diacyl-sn-glycerol <=> ADP + Phosphatidate (R02240, EC 2.7.1.107). Catalysed by diacylglycerol kinase (ATP): GEM_1139.
Phosphatidylethanolamine <=> 1,2-Diacyl-sn-glycerol. Phosphatidylethanolamine + H2O <=> 1,2-Diacyl-sn-glycerol + Ethanolamine phosphate (R02052, EC 3.1.4.3). Catalysed by phospholipase C: GEM_0283, GEM_0485, GEM_2347, GEM_4286.
Phosphatidylethanolamine <=> Phosphatidyl-N-methylethanolamine. S-Adenosyl-L-methionine + Phosphatidylethanolamine <=> S-Adenosyl-L-homocysteine + Phosphatidyl-N-methylethanolamine (R02056, EC 2.1.1.17). Catalysed by phosphatidylethanolamine/phosphatidyl-N-methylethanolamine N-methyltransferase: GEM_5332.
Phosphatidyl-N-methylethanolamine <=> Phosphatidyl-N-dimethylethanolamine. S-Adenosyl-L-methionine + Phosphatidyl-N-methylethanolamine <=> S-Adenosyl-L-homocysteine + Phosphatidyl-N-dimethylethanolamine (R03424, EC 2.1.1.71). Catalysed by phosphatidylethanolamine/phosphatidyl-N-methylethanolamine N-methyltransferase: GEM_5332.
Phosphatidyl-N-dimethylethanolamine <=> Phosphatidylcholine. S-Adenosyl-L-methionine + Phosphatidyl-N-dimethylethanolamine <=> S-Adenosyl-L-homocysteine + Phosphatidylcholine (R01320, EC 2.1.1.71). Catalysed by phosphatidylethanolamine/phosphatidyl-N-methylethanolamine N-methyltransferase: GEM_5332.
ADP <=> ATP. ATP + NDP <=> ADP + Nucleoside triphosphate (R00331, EC 2.7.4.6). Catalysed by nucleoside-diphosphate kinase: GEM_1611.
L-Glutamate 5-semialdehyde <=> L-Glutamyl 5-phosphate. L-Glutamate 5-semialdehyde + Orthophosphate + NADP+ <=> L-Glutamyl 5-phosphate + NADPH + H+ (R03313, EC 1.2.1.41). Catalysed by glutamate-5-semialdehyde dehydrogenase: GEM_2864.
N-Acetyl-L-glutamate 5-semialdehyde <=> N-Acetyl-L-glutamate 5-phosphate. N-Acetyl-L-glutamate 5-semialdehyde + Orthophosphate + NADP+ <=> N-Acetyl-L-glutamate 5-phosphate + NADPH + H+ (R03443, EC 1.2.1.38). Catalysed by N-acetyl-gamma-glutamyl-phosphate reductase: GEM_0225, GEM_5553.
S-Adenosylmethioninamine + Putrescine <=> Spermidine. S-Adenosylmethioninamine + Putrescine <=> 5'-Methylthioadenosine + Spermidine (R01920, EC 2.5.1.16). Catalysed by spermidine synthase: GEM_2886, GEM_3569.
L-Ornithine <=> L-Proline. L-Ornithine <=> L-Proline + Ammonia (R00671, EC 4.3.1.12). Catalysed by ornithine cyclodeaminase: GEM_5158.
